A KEGG organism pathway
Organism: Janibacter melonis (Prokaryotes > Bacteria > Actinomycetota > Janibacter)
Projected from a reference pathway through KEGG orthologs, so not all of it need apply to this organism.

[Reaction sequence 1 (genes listed for only part of it)]
1. Catechol => 2-Hydroxymuconate semialdehyde. Catechol + Oxygen <=> 2-Hydroxymuconate semialdehyde (R00816, EC 1.13.11.2). Catalysed by catechol 2,3-dioxygenase: EEW87_015345.
2. 2-Hydroxymuconate semialdehyde => 2-Hydroxymuconate. 2-Hydroxymuconate semialdehyde + NAD+ + H2O <=> 2-Hydroxymuconate + NADH + H+ (R02762, EC 1.2.1.85). Catalysed by aminomuconate-semialdehyde/2-hydroxymuconate-6-semialdehyde dehydrogenase: EEW87_015430.
3. 2-Hydroxymuconate <=> gamma-Oxalocrotonate (R03966, EC 5.3.2.6). Catalysed by 4-oxalocrotonate tautomerase: EEW87_015425.
4. gamma-Oxalocrotonate => 2-Hydroxy-2,4-pentadienoate. gamma-Oxalocrotonate <=> 2-Hydroxy-2,4-pentadienoate + CO2 (R02602, EC 4.1.1.77). Catalysed by 2-oxo-3-hexenedioate decarboxylase: EEW87_015420.
* Alternative to steps 2-4: 2-Hydroxymuconate semialdehyde => 2-Hydroxy-2,4-pentadienoate. 2-Hydroxy-2,4-pentadienoate + Formate <=> 2-Hydroxymuconate semialdehyde + H2O (R02604, EC 3.7.1.9). Catalysed by 2-hydroxymuconate-semialdehyde hydrolase: EEW87_015390.
5. 2-Hydroxy-2,4-pentadienoate => 4-Hydroxy-2-oxopentanoate. 2-Hydroxy-2,4-pentadienoate + H2O <=> 4-Hydroxy-2-oxopentanoate (R02601, EC 4.2.1.80). Catalysed by 2-keto-4-pentenoate hydratase: EEW87_015405.
6. 4-Hydroxy-2-oxopentanoate => Pyruvate + Acetaldehyde. Acetaldehyde + Pyruvate <=> 4-Hydroxy-2-oxopentanoate (R00750, EC 4.1.3.39). Catalysed by 4-hydroxy 2-oxovalerate aldolase: dmpG (EEW87_015415).
7. Acetaldehyde => Acetyl-CoA. Acetaldehyde + CoA + NAD+ <=> Acetyl-CoA + NADH + H+ (R00228, EC 1.2.1.10). Catalysed by acetaldehyde dehydrogenase: EEW87_015410.
8. New starting compound: 4-Methylcatechol => 2-Hydroxy-5-methyl-cis,cis-muconic semialdehyde. 4-Methylcatechol + Oxygen <=> 2-Hydroxy-5-methyl-cis,cis-muconic semialdehyde (R05295, EC 1.13.11.2). Catalysed by catechol 2,3-dioxygenase: EEW87_015345.
9. 2-Hydroxy-5-methyl-cis,cis-muconic semialdehyde => 2-Hydroxy-5-methyl-cis,cis-muconate. 2-Hydroxy-5-methyl-cis,cis-muconic semialdehyde + NAD+ + H2O <=> 2-Hydroxy-5-methyl-cis,cis-muconate + NADH + H+ (R05353, EC 1.2.1.85). Catalysed by aminomuconate-semialdehyde/2-hydroxymuconate-6-semialdehyde dehydrogenase: EEW87_015430.
10. 2-Hydroxy-5-methyl-cis,cis-muconate <=> 2-Oxo-5-methyl-cis-muconate (R05389, EC 5.3.2.6). Catalysed by 4-oxalocrotonate tautomerase: EEW87_015425.
11. 2-Oxo-5-methyl-cis-muconate => 2-Hydroxy-cis-hex-2,4-dienoate. 2-Oxo-5-methyl-cis-muconate <=> 2-Hydroxy-cis-hex-2,4-dienoate + CO2 (R05374, EC 4.1.1.77). Catalysed by 2-oxo-3-hexenedioate decarboxylase: EEW87_015420.
* Alternative to steps 9-11: 2-Hydroxy-5-methyl-cis,cis-muconic semialdehyde => 2-Hydroxy-cis-hex-2,4-dienoate. 2-Hydroxy-5-methyl-cis,cis-muconic semialdehyde + H2O <=> Formate + 2-Hydroxy-cis-hex-2,4-dienoate (R05865, EC 3.7.1.9). Catalysed by 2-hydroxymuconate-semialdehyde hydrolase: EEW87_015390.
12. 2-Hydroxy-cis-hex-2,4-dienoate => 4-Hydroxy-2-oxohexanoic acid. Reaction R05864. No gene is listed for this step.
13. 4-Hydroxy-2-oxohexanoic acid => Pyruvate + Propanal. Reaction R05298. No gene is listed for this step.
14. Propanal => Propanoyl-CoA. Reaction R09097. No gene is listed for this step.

[Further reactions]
* trans-Cinnamate => cis-3-(3-Carboxyethenyl)-3,5-cyclohexadiene-1,2-diol. trans-Cinnamate + Oxygen + NADH + H+ <=> cis-3-(3-Carboxyethenyl)-3,5-cyclohexadiene-1,2-diol + NAD+ (R06783, EC 1.14.12.19). Catalysed by 3-phenylpropionate/trans-cinnamate dioxygenase ferredoxin reductase component: EEW87_000360, EEW87_014885; 3-phenylpropionate/trans-cinnamate dioxygenase ferredoxin component: EEW87_000350, EEW87_007095.
* 2-Oxo-2,3-dihydrofuran-5-acetate => 3-Oxoadipate. 2-Oxo-2,3-dihydrofuran-5-acetate + H2O <=> 3-Oxoadipate (R02991, EC 3.1.1.24). Catalysed by 3-oxoadipate enol-lactonase: EEW87_015825.
* Benzene => Phenol. Benzene + Oxygen + NADH + H+ <=> Phenol + NAD+ + H2O (R10042, EC 1.14.13.244). Catalysed by phenol/toluene 2-monooxygenase (NADH) P3/A3: EEW87_015375; phenol/toluene 2-monooxygenase (NADH) P1/A1: EEW87_015365; phenol/toluene 2-monooxygenase (NADH) P2/A2: EEW87_015370; phenol/toluene 2-monooxygenase (NADH) P4/A4: EEW87_015380; phenol/toluene 2-monooxygenase (NADH) P5/A5: EEW87_015385.
* Phenol => Catechol. Phenol + Oxygen + NADH + H+ <=> Catechol + NAD+ + H2O (R10043, EC 1.14.13.244). Catalysed by phenol/toluene 2-monooxygenase (NADH) P3/A3: EEW87_015375; phenol/toluene 2-monooxygenase (NADH) P1/A1: EEW87_015365; phenol/toluene 2-monooxygenase (NADH) P2/A2: EEW87_015370; phenol/toluene 2-monooxygenase (NADH) P4/A4: EEW87_015380; phenol/toluene 2-monooxygenase (NADH) P5/A5: EEW87_015385.
* 2,3-Dihydroxytoluene => 2-Hydroxy-6-keto-2,4-heptadienoate. 2,3-Dihydroxytoluene + Oxygen <=> 2-Hydroxy-6-keto-2,4-heptadienoate (R04089, EC 1.13.11.2). Catalysed by catechol 2,3-dioxygenase: EEW87_015345.
* Toluene => o-Cresol. Toluene + Oxygen + NADH + H+ <=> o-Cresol + NAD+ + H2O (R03560, EC 1.14.13.243). Catalysed by phenol/toluene 2-monooxygenase (NADH) P3/A3: EEW87_015375; phenol/toluene 2-monooxygenase (NADH) P1/A1: EEW87_015365; phenol/toluene 2-monooxygenase (NADH) P2/A2: EEW87_015370; phenol/toluene 2-monooxygenase (NADH) P4/A4: EEW87_015380; phenol/toluene 2-monooxygenase (NADH) P5/A5: EEW87_015385.
* o-Cresol => 2,3-Dihydroxytoluene. o-Cresol + Oxygen + NADH + H+ <=> 2,3-Dihydroxytoluene + NAD+ + H2O (R03608, EC 1.14.13.243). Catalysed by phenol/toluene 2-monooxygenase (NADH) P3/A3: EEW87_015375; phenol/toluene 2-monooxygenase (NADH) P1/A1: EEW87_015365; phenol/toluene 2-monooxygenase (NADH) P2/A2: EEW87_015370; phenol/toluene 2-monooxygenase (NADH) P4/A4: EEW87_015380; phenol/toluene 2-monooxygenase (NADH) P5/A5: EEW87_015385.
* 3-Vinylcatechol => 2-Hydroxy-6-oxoocta-2,4,7-trienoate. 3-Vinylcatechol + Oxygen <=> 2-Hydroxy-6-oxoocta-2,4,7-trienoate (R05404, EC 1.13.11.2). Catalysed by catechol 2,3-dioxygenase: EEW87_015345.
* 2-Hydroxy-6-oxoocta-2,4,7-trienoate => Acrylic acid + 2-Hydroxy-2,4-pentadienoate. 2-Hydroxy-6-oxoocta-2,4,7-trienoate + H2O <=> 2-Hydroxy-2,4-pentadienoate + Acrylic acid (R05362, EC 3.7.1.9). Catalysed by 2-hydroxymuconate-semialdehyde hydrolase: EEW87_015390.
* Phenylpropanoate => cis-3-(Carboxy-ethyl)-3,5-cyclo-hexadiene-1,2-diol. Phenylpropanoate + Oxygen + NADH + H+ <=> cis-3-(Carboxy-ethyl)-3,5-cyclo-hexadiene-1,2-diol + NAD+ (R06782, EC 1.14.12.19). Catalysed by 3-phenylpropionate/trans-cinnamate dioxygenase ferredoxin reductase component: EEW87_000360, EEW87_014885; 3-phenylpropionate/trans-cinnamate dioxygenase ferredoxin component: EEW87_000350, EEW87_007095.
* 1-Hydroxymethylnaphthalene => 1-Naphthaldehyde. 1-Hydroxymethylnaphthalene + NAD+ <=> 1-Naphthaldehyde + NADH + H+ (R06917, EC 1.1.1.1). Catalysed by alcohol dehydrogenase: EEW87_17020; alcohol dehydrogenase, propanol-preferring: adhP (EEW87_001140), EEW87_17020.
* (2-Naphthyl)methanol => 2-Naphthaldehyde. (2-Naphthyl)methanol + NAD+ <=> 2-Naphthaldehyde + NADH + H+ (R06927, EC 1.1.1.1). Catalysed by alcohol dehydrogenase: EEW87_17020; alcohol dehydrogenase, propanol-preferring: adhP, EEW87_17020.

The pathway described above: Degradation of aromatic compounds - Janibacter melonis
KEGG pathway jme01220
Class: Pathway map

[Modules complete in this genome]
* Catechol meta-cleavage, catechol => acetyl-CoA / 4-methylcatechol => propanoyl-CoA (M00569)
